Pathway: beta-Alanine metabolism - Endosymbiont of Bathymodiolus septemdierum
KEGG pathway ebh00410
Organism: Endosymbiont of Bathymodiolus septemdierum (Prokaryotes > Bacteria > other Gammaproteobacteria > unclassified Gammaproteobacteria)
The steps and any description are KEGG's general ones. This genome's genes are matched to them by orthology.
Class: Metabolism > Metabolism of other amino acids

[Reactions]
* beta-Alanine => Pantothenate. ATP + (R)-Pantoate + beta-Alanine <=> AMP + Diphosphate + Pantothenate (R02473, EC 6.3.2.1). Catalysed by pantoate--beta-alanine ligase: panC (BSEPE_0752).
* L-Aspartate => beta-Alanine. L-Aspartate <=> beta-Alanine + CO2 (R00489, EC 4.1.1.11). Catalysed by aspartate 1-decarboxylase: panD (BSEPE_1237).
